Metabolic pathways - Halomonas sp. SH5A2 (part 6 of 8)
KEGG pathway hash01100
Organism: Halomonas sp. SH5A2 (Prokaryotes > Bacteria > other Gammaproteobacteria > Halomonas)
Genes are placed on KEGG's reference pathway by orthology. The organism may not use every step.

Further reactions
S-Adenosyl-L-methionine <=> S-Adenosyl-L-homocysteine. S-Adenosyl-L-methionine + DNA cytosine <=> S-Adenosyl-L-homocysteine + 5-Methylcytosine in DNA (R04858, EC 2.1.1.37). Catalysed by DNA (cytosine-5)-methyltransferase 1: HXW73_16800.
1D-myo-Inositol 3-phosphate <=> myo-Inositol. 1D-myo-Inositol 3-phosphate + H2O <=> myo-Inositol + Orthophosphate (R01187, EC 3.1.3.25). Catalysed by myo-inositol-1(or 4)-monophosphatase: HXW73_03095, HXW73_08255, HXW73_13015.
N4-Acetylaminobutanal <=> 4-Acetamidobutanoate. N4-Acetylaminobutanal + NAD+ + H2O <=> 4-Acetamidobutanoate + NADH + H+ (R05050, EC 1.2.1.3). Catalysed by aldehyde dehydrogenase (NAD+): HXW73_05385.
(S)-Malate <=> Pyruvate + CO2. (S)-Malate + NADP+ <=> Pyruvate + CO2 + NADPH + H+ (R00216, EC 1.1.1.40). Catalysed by malate dehydrogenase (oxaloacetate-decarboxylating)(NADP+): HXW73_14435.
1-Acyl-sn-glycerol 3-phosphate <=> Phosphatidate. Phosphatidate + CoA <=> 1-Acyl-sn-glycerol 3-phosphate + Acyl-CoA (R02241, EC 2.3.1.51). Catalysed by 1-acyl-sn-glycerol-3-phosphate acyltransferase: HXW73_00605.
dTDP-4-dehydro-beta-L-rhamnose <=> dTDP-L-rhamnose. dTDP-L-rhamnose + NADP+ <=> dTDP-4-dehydro-beta-L-rhamnose + NADPH + H+ (R02777, EC 1.1.1.133). Catalysed by dTDP-4-dehydrorhamnose reductase: HXW73_00600.
2,5-Dioxopentanoate <=> 2-Oxoglutarate. 2,5-Dioxopentanoate + NADP+ + H2O <=> 2-Oxoglutarate + NADPH + H+ (R00264, EC 1.2.1.26, 1.2.1.3). Catalysed by aldehyde dehydrogenase (NAD+): HXW73_05385; 2,5-dioxopentanoate dehydrogenase: HXW73_15270.
(S)-1-Pyrroline-5-carboxylate <=> L-Proline. L-Proline + NAD+ <=> (S)-1-Pyrroline-5-carboxylate + NADH + H+ (R01248, EC 1.5.1.2). Catalysed by pyrroline-5-carboxylate reductase: HXW73_01610.
N6-Hydroxy-L-lysine <=> N6-Acetyl-N6-hydroxy-L-lysine. Acetyl-CoA + N6-Hydroxy-L-lysine <=> CoA + N6-Acetyl-N6-hydroxy-L-lysine (R03168, EC 2.3.1.102). Catalysed by acetyl CoA:N6-hydroxylysine acetyl transferase: HXW73_12930.
Prephenate <=> Phenylpyruvate. Prephenate <=> Phenylpyruvate + H2O + CO2 (R01373, EC 4.2.1.51). Catalysed by chorismate mutase / prephenate dehydratase: pheA.
Phenylpyruvate <=> L-Phenylalanine. L-Phenylalanine + 2-Oxoglutarate <=> Phenylpyruvate + L-Glutamate (R00694, EC 2.6.1.1, 2.6.1.9). Catalysed by aspartate aminotransferase: HXW73_09815; histidinol-phosphate aminotransferase: HXW73_01815, HXW73_03260.
Prephenate <=> 3-(4-Hydroxyphenyl)pyruvate. Prephenate + NAD+ <=> 3-(4-Hydroxyphenyl)pyruvate + CO2 + NADH + H+ (R01728, EC 1.3.1.12). Catalysed by cyclohexadieny/prephenate dehydrogenase / 3-phosphoshikimate 1-carboxyvinyltransferase: HXW73_08180.
L-Ornithine <=> D-Ornithine (R00672, EC 5.1.1.10). Catalysed by amino-acid racemase: HXW73_10320.
L-Arogenate <=> L-Phenylalanine. L-Arogenate <=> L-Phenylalanine + H2O + CO2 (R00691, EC 4.2.1.51). Catalysed by chorismate mutase / prephenate dehydratase: pheA.
Nitrite <=> Ammonia. Ammonia + 3 NADP+ + 2 H2O <=> Nitrite + 3 NADPH + 3 H+ (R00789, EC 1.7.1.4). Catalysed by nitrite reductase [NAD(P)H] large subunit: HXW73_12790.
D-Glucose 1-phosphate <=> D-Glucose 6-phosphate (R08639, EC 5.4.2.2). Catalysed by phosphomannomutase / phosphoglucomutase: HXW73_02370.
Hexadecanoic acid <=> Palmitoyl-CoA. ATP + Hexadecanoic acid + CoA <=> AMP + Palmitoyl-CoA + Diphosphate (R01280, EC 6.2.1.3). Catalysed by long-chain-fatty-acid---CoA ligase: HXW73_11190, HXW73_17225.
D-Ribose 5-phosphate <=> 5-Phospho-alpha-D-ribose 1-diphosphate. ATP + D-Ribose 5-phosphate <=> AMP + 5-Phospho-alpha-D-ribose 1-diphosphate (R01049, EC 2.7.6.1). Catalysed by ribose-phosphate pyrophosphokinase: HXW73_11640.
2-Oxoadipate <=> Glutaryl-CoA. 2-Oxoadipate + CoA + NAD+ <=> Glutaryl-CoA + CO2 + NADH + H+ (R01933, EC 1.2.1.-). Catalysed by dihydrolipoyl dehydrogenase: lpdA; 2-oxoglutarate dehydrogenase E2 component (dihydrolipoamide succinyltransferase): odhB.
Malonyl-[acyl-carrier protein] + Hexadecanoyl-[acp] <=> 3-Oxostearoyl-[acp]. Hexadecanoyl-[acp] + Malonyl-[acyl-carrier protein] <=> 3-Oxostearoyl-[acp] + Acyl-carrier protein + CO2 (R07762, EC 2.3.1.179, 2.3.1.41). Catalysed by 3-oxoacyl-[acyl-carrier-protein] synthase I: fabB, HXW73_16190; 3-oxoacyl-[acyl-carrier-protein] synthase II: fabF, HXW73_16205.
3-Oxostearoyl-[acp] <=> (3R)-3-Hydroxyoctadecanoyl-[acyl-carrier protein]. 3-Oxostearoyl-[acp] + NADPH + H+ <=> (3R)-3-Hydroxyoctadecanoyl-[acyl-carrier protein] + NADP+ (R07763, EC 1.1.1.100). Catalysed by 3-oxoacyl-[acyl-carrier protein] reductase: HXW73_06000, fabG, HXW73_07970, HXW73_16320, HXW73_16325.
(3R)-3-Hydroxyoctadecanoyl-[acyl-carrier protein] <=> (2E)-Octadecenoyl-[acp]. (3R)-3-Hydroxyoctadecanoyl-[acyl-carrier protein] <=> (2E)-Octadecenoyl-[acp] + H2O (R07764, EC 2.3.1.-, 4.2.1.-). Catalysed by 3-hydroxyacyl-[acyl-carrier-protein] dehydratase: fabZ.
Retinol <=> Retinal. Retinol + NAD+ <=> Retinal + NADH + H+ (R02124, EC 1.1.1.1). Catalysed by alcohol dehydrogenase: HXW73_17455; S-(hydroxymethyl)glutathione dehydrogenase / alcohol dehydrogenase: HXW73_13325.
CoA <=> Acyl-carrier protein. CoA + Apo-[acyl-carrier protein] <=> Adenosine 3',5'-bisphosphate + Acyl-carrier protein (R01625, EC 2.7.8.7, 2.7.8.-). Catalysed by holo-[acyl-carrier protein] synthase: HXW73_07130; 4'-phosphopantetheinyl transferase: HXW73_12990.
Acyl-carrier protein <=> Pantetheine 4'-phosphate. Acyl-carrier protein + H2O <=> Pantetheine 4'-phosphate + Apo-[acyl-carrier protein] (R01623, EC 3.1.4.14). Catalysed by acyl carrier protein phosphodiesterase: HXW73_11215.
Pantetheine 4'-phosphate <=> Dephospho-CoA. Dephospho-CoA + H2O <=> Pantetheine 4'-phosphate + AMP (R03036, EC 3.6.1.9). Catalysed by nucleoside triphosphate diphosphatase: mazG (HXW73_07155).
Acetyl-CoA <=> Malonyl-CoA. Malonyl-CoA <=> Acetyl-CoA + CO2 (R00233, EC 4.1.1.9). Catalysed by malonyl-CoA decarboxylase: HXW73_15450.
Acetoacetyl-CoA <=> Acetoacetate. Succinyl-CoA + Acetoacetate <=> Succinate + Acetoacetyl-CoA (R00410, EC 2.8.3.5). Catalysed by 3-oxoacid CoA-transferase subunit A: HXW73_08500; 3-oxoacid CoA-transferase subunit B: HXW73_08505.
Acetoacetyl-CoA <=> (S)-3-Hydroxybutanoyl-CoA. (S)-3-Hydroxybutanoyl-CoA + NADP+ <=> Acetoacetyl-CoA + NADPH + H+ (R01976, EC 1.1.1.157). Catalysed by 3-hydroxybutyryl-CoA dehydrogenase: HXW73_12270, HXW73_17235.
(S)-3-Hydroxybutanoyl-CoA <=> (R)-3-Hydroxybutanoyl-CoA (R03276, EC 5.1.2.3). Catalysed by 3-hydroxyacyl-CoA dehydrogenase / enoyl-CoA hydratase / 3-hydroxybutyryl-CoA epimerase / enoyl-CoA isomerase: fadB.
(R)-3-Hydroxybutanoyl-CoA <=> Poly-beta-hydroxybutyrate. n (R)-3-Hydroxybutanoyl-CoA <=> Poly-beta-hydroxybutyrate + n CoA (R04254, EC 2.3.1.304). Catalysed by poly[(R)-3-hydroxyalkanoate] polymerase subunit PhaC: phaC (HXW73_11740).
Crotonoyl-CoA <=> Butanoyl-CoA. Butanoyl-CoA + NAD+ <=> Crotonoyl-CoA + NADH + H+ (R01171, EC 1.3.1.44). Catalysed by enoyl-[acyl-carrier protein] reductase / trans-2-enoyl-CoA reductase (NAD+): HXW73_04150.
3-Oxopropanoate <=> beta-Alanine. L-Alanine + 3-Oxopropanoate <=> Pyruvate + beta-Alanine (R00907, EC 2.6.1.18). Catalysed by beta-alanine--pyruvate transaminase: HXW73_15695.
3-Oxopropanoate <=> beta-Alanine. beta-Alanine + 2-Oxoglutarate <=> 3-Oxopropanoate + L-Glutamate (R00908, EC 2.6.1.19, 2.6.1.55). Catalysed by 4-aminobutyrate aminotransferase / (S)-3-amino-2-methylpropionate transaminase / 5-aminovalerate transaminase: gabT; taurine---2-oxoglutarate transaminase: HXW73_15995.
Propanoyl-CoA <=> Propanoyl phosphate. Propanoyl-CoA + Orthophosphate <=> Propanoyl phosphate + CoA (R00921, EC 2.3.1.8). Catalysed by phosphate acetyltransferase: pta.
Methylmalonate <=> (R)-Methylmalonyl-CoA. Methylmalonate + CoA + ATP <=> (R)-Methylmalonyl-CoA + AMP + Diphosphate (R03383, EC 6.2.1.-). Catalysed by malonyl-CoA/methylmalonyl-CoA synthetase: HXW73_15455.
Propanoyl-CoA <=> 2-Methylacetoacetyl-CoA. Propanoyl-CoA + Acetyl-CoA <=> CoA + 2-Methylacetoacetyl-CoA (R00927, EC 2.3.1.16). Catalysed by acetyl-CoA acyltransferase: fadA.
Propanoyl-CoA <=> Enzyme N6-(S-propyldihydrolipoyl)lysine. Propanoyl-CoA + Enzyme N6-(dihydrolipoyl)lysine <=> CoA + Enzyme N6-(S-propyldihydrolipoyl)lysine (R10998, EC 2.3.1.168). Catalysed by 2-oxoisovalerate dehydrogenase E2 component (dihydrolipoyl transacylase): HXW73_09245.
L-Glutamate <=> L-Glutamine. L-Glutamine + H2O <=> L-Glutamate + Ammonia (R00256, EC 3.5.1.2, 6.3.5.5). Catalysed by glutaminase: HXW73_10315; carbamoyl-phosphate synthase large subunit: carB; carbamoyl-phosphate synthase small subunit: carA.
2-Oxoglutaramate <=> 2-Oxoglutarate. 2-Oxoglutaramate + H2O <=> 2-Oxoglutarate + Ammonia (R00269, EC 3.5.1.3). Catalysed by omega-amidase: HXW73_09210.
L-Glutamate <=> D-Glutamate (R00260, EC 5.1.1.3). Catalysed by glutamate racemase: HXW73_05545.
2-Oxoglutarate <=> L-Glutamate. 2 L-Glutamate + NADP+ <=> L-Glutamine + 2-Oxoglutarate + NADPH + H+ (R00114, EC 1.4.1.13). Catalysed by glutamate synthase (NADPH) large chain: gltB; glutamate synthase (NADPH) small chain: HXW73_03570.
L-Glutamate <=> (S)-1-Pyrroline-5-carboxylate. (S)-1-Pyrroline-5-carboxylate + NAD+ + 2 H2O <=> L-Glutamate + NADH + H+ (R00707, EC 1.2.1.88). Catalysed by RHH-type transcriptional regulator, proline utilization regulon repressor / proline dehydrogenase / delta 1-pyrroline-5-carboxylate dehydrogenase: putA.
2-Oxoglutarate <=> L-Glutamate. L-Glutamate + NAD+ + H2O <=> 2-Oxoglutarate + Ammonia + NADH + H+ (R00243, EC 1.4.1.2). Catalysed by glutamate dehydrogenase: HXW73_05555.
Glyoxylate <=> Glycolate. Glycolate + NADP+ <=> Glyoxylate + NADPH + H+ (R00465, EC 1.1.1.79). Catalysed by glyoxylate/hydroxypyruvate reductase: HXW73_13910.
(4R)-4-Hydroxy-2-oxoglutarate <=> L-erythro-4-Hydroxyglutamate. L-erythro-4-Hydroxyglutamate + 2-Oxoglutarate <=> (4R)-4-Hydroxy-2-oxoglutarate + L-Glutamate (R05052, EC 2.6.1.1). Catalysed by aspartate aminotransferase: HXW73_09815.
L-erythro-4-Hydroxyglutamate <=> L-1-Pyrroline-3-hydroxy-5-carboxylate. L-1-Pyrroline-3-hydroxy-5-carboxylate + NAD+ + 2 H2O <=> L-erythro-4-Hydroxyglutamate + NADH + H+ (R04444, EC 1.2.1.88). Catalysed by RHH-type transcriptional regulator, proline utilization regulon repressor / proline dehydrogenase / delta 1-pyrroline-5-carboxylate dehydrogenase: putA.
L-erythro-4-Hydroxyglutamate <=> L-1-Pyrroline-3-hydroxy-5-carboxylate. L-1-Pyrroline-3-hydroxy-5-carboxylate + NADP+ + 2 H2O <=> L-erythro-4-Hydroxyglutamate + NADPH + H+ (R04445, EC 1.2.1.88). Catalysed by RHH-type transcriptional regulator, proline utilization regulon repressor / proline dehydrogenase / delta 1-pyrroline-5-carboxylate dehydrogenase: putA.
L-erythro-4-Hydroxyglutamate <=> L-4-Hydroxyglutamate semialdehyde. L-erythro-4-Hydroxyglutamate + NADH + H+ <=> L-4-Hydroxyglutamate semialdehyde + NAD+ + H2O (R05051, EC 1.2.1.88). Catalysed by RHH-type transcriptional regulator, proline utilization regulon repressor / proline dehydrogenase / delta 1-pyrroline-5-carboxylate dehydrogenase: putA.
Glyoxylate <=> Glycolate. Glycolate + Acceptor <=> Glyoxylate + Reduced acceptor (R00476, EC 1.1.99.14). Catalysed by glycolate dehydrogenase FAD-linked subunit: glcD; glycolate dehydrogenase FAD-binding subunit: glcE; glycolate dehydrogenase iron-sulfur subunit: glcF.
Glycine <=> L-Threonine. L-Threonine <=> Glycine + Acetaldehyde (R00751, EC 4.1.2.48). Catalysed by threonine aldolase: HXW73_04820, ltaE (HXW73_12865).
Pyruvate <=> (S)-Lactate. (S)-Lactate + 2 Ferricytochrome c <=> Pyruvate + 2 Ferrocytochrome c + 2 H+ (R00196, EC 1.1.2.3). Catalysed by L-lactate dehydrogenase (cytochrome): HXW73_16230.
Acetate <=> Acetyl-CoA. ATP + Acetate + CoA <=> ADP + Acetyl-CoA + Orthophosphate (R00229, EC 6.2.1.13). Catalysed by acetate---CoA ligase (ADP-forming): HXW73_07785.
Acetate <=> Acetyl adenylate. ATP + Acetate <=> Diphosphate + Acetyl adenylate (R00316, EC 6.2.1.1). Catalysed by acetyl-CoA synthetase: HXW73_11055, acs.
Acetyl adenylate <=> Acetyl-CoA. Acetyl adenylate + CoA <=> AMP + Acetyl-CoA (R00236, EC 6.2.1.1). Catalysed by acetyl-CoA synthetase: HXW73_11055, acs.
Acetaldehyde <=> Acetate. Acetaldehyde + NAD+ + H2O <=> Acetate + NADH + H+ (R00710, EC 1.2.1.3). Catalysed by aldehyde dehydrogenase (NAD+): HXW73_05385.
Acetaldehyde <=> Acetate. Acetaldehyde + NADP+ + H2O <=> Acetate + NADPH + H+ (R00711, EC 1.2.1.-). Catalysed by aldehyde dehydrogenase: HXW73_14000.
Acetyl phosphate <=> Acetate. Acetyl phosphate + H2O <=> Acetate + Orthophosphate (R00317, EC 3.6.1.7). Catalysed by acylphosphatase: yccX (HXW73_08650).
Pyruvate <=> Acetyl-CoA. Pyruvate + CoA + NAD+ <=> Acetyl-CoA + CO2 + NADH + H+ (R00209, EC 1.2.1.104). Catalysed by pyruvate dehydrogenase E1 component: aceE (HXW73_14320); dihydrolipoyl dehydrogenase: lpdA; pyruvate dehydrogenase E2 component (dihydrolipoyllysine-residue acetyltransferase): aceF (HXW73_14315).
Pyruvate <=> (R)-Lactate. (R)-Lactate + NAD+ <=> Pyruvate + NADH + H+ (R00704, EC 1.1.1.28). Catalysed by D-lactate dehydrogenase: HXW73_16975.
Pyruvate <=> L-Cysteine. L-Cysteine + H2O <=> Hydrogen sulfide + Pyruvate + Ammonia (R00782, EC 4.4.1.13). Catalysed by cysteine-S-conjugate beta-lyase: HXW73_14975.
L-Cystine <=> Thiocysteine. L-Cystine + H2O <=> Pyruvate + Ammonia + Thiocysteine (R02408, EC 4.4.1.13). Catalysed by cysteine-S-conjugate beta-lyase: HXW73_14975.
L-Cysteate <=> 3-Sulfopyruvate. L-Cysteate + 2-Oxoglutarate <=> 3-Sulfopyruvate + L-Glutamate (R02433, EC 2.6.1.1). Catalysed by aspartate aminotransferase: HXW73_09815.
D-Alanine <=> D-Alanyl-D-alanine. ATP + 2 D-Alanine <=> ADP + Orthophosphate + D-Alanyl-D-alanine (R01150, EC 6.3.2.4). Catalysed by D-alanine-D-alanine ligase: HXW73_06770.
Pyruvate <=> Mercaptopyruvate. Mercaptopyruvate + Thioredoxin <=> Hydrogen sulfide + Pyruvate + Thioredoxin disulfide (R03105, EC 2.8.1.2). Catalysed by thiosulfate/3-mercaptopyruvate sulfurtransferase: HXW73_06345, HXW73_13610.
L-Cysteine <=> D-Cysteine (R00903, EC 5.1.1.10). Catalysed by amino-acid racemase: HXW73_10320.
3-Sulfinylpyruvate <=> 3-Sulfino-L-alanine. 3-Sulfino-L-alanine + 2-Oxoglutarate <=> 3-Sulfinylpyruvate + L-Glutamate (R02619, EC 2.6.1.1). Catalysed by aspartate aminotransferase: HXW73_09815.
L-Cysteine + [Enzyme]-cysteine <=> [Enzyme]-S-sulfanylcysteine. [Enzyme]-cysteine + L-Cysteine <=> [Enzyme]-S-sulfanylcysteine + L-Alanine (R07460, EC 2.8.1.7). Catalysed by cysteine desulfurase: HXW73_03075.
Taurine <=> Sulfoacetaldehyde. Taurine + 2-Oxoglutarate <=> Sulfoacetaldehyde + L-Glutamate (R01684, EC 2.6.1.55). Catalysed by taurine---2-oxoglutarate transaminase: HXW73_15995.
Sulfoacetaldehyde <=> 2-Hydroxyethanesulfonate. Sulfoacetaldehyde + NADPH + H+ <=> 2-Hydroxyethanesulfonate + NADP+ (R02600, EC 1.1.1.313). Catalysed by sulfoacetaldehyde reductase: HXW73_16000.
Mercaptopyruvate <=> L-Cysteine. L-Cysteine + 2-Oxoglutarate <=> Mercaptopyruvate + Glutamate (R00896, EC 2.6.1.1). Catalysed by aspartate aminotransferase: HXW73_09815.
Phosphoenolpyruvate <=> Pyruvate. Nucleoside triphosphate + Pyruvate <=> NDP + Phosphoenolpyruvate (R02320, EC 2.7.1.40). Catalysed by pyruvate kinase: pyk.
Oxaloacetate <=> L-Aspartate. L-Aspartate + H2O + Oxygen <=> Oxaloacetate + Ammonia + Hydrogen peroxide (R00357, EC 1.4.3.16). Catalysed by L-aspartate oxidase: nadB.
Oxaloacetate <=> Pyruvate. Oxaloacetate + 2 Sodium cation <=> Pyruvate + CO2 + 2 Sodium cation (R12212, EC 7.2.4.2). Catalysed by oxaloacetate decarboxylase (Na+ extruding) subunit alpha: oadA (HXW73_03655); oxaloacetate decarboxylase (Na+ extruding) subunit gamma: HXW73_03650; carboxybiotin decarboxylase: HXW73_03660.
L-Threonine O-3-phosphate <=> D-1-Aminopropan-2-ol O-phosphate. L-Threonine O-3-phosphate <=> D-1-Aminopropan-2-ol O-phosphate + CO2 (R06530, EC 4.1.1.81). Catalysed by threonine-phosphate decarboxylase: HXW73_10570.
Glyoxylate <=> Glycolate. Glycolate + NAD+ <=> Glyoxylate + NADH + H+ (R00717, EC 1.1.1.29). Catalysed by glycerate dehydrogenase: HXW73_08655.
2-Oxoglutarate <=> Succinyl-CoA. 2-Oxoglutarate + CoA + NAD+ <=> Succinyl-CoA + CO2 + NADH + H+ (R08549, EC 1.2.1.105). Catalysed by 2-oxoglutarate dehydrogenase E1 component: HXW73_11940; dihydrolipoyl dehydrogenase: lpdA; 2-oxoglutarate dehydrogenase E2 component (dihydrolipoamide succinyltransferase): odhB.
D-Glutamate <=> D-Glutamine. D-Glutamine + H2O <=> D-Glutamate + Ammonia (R01579, EC 3.5.1.2). Catalysed by glutaminase: HXW73_10315.
L-Glutamine <=> D-Glutamine (R00579, EC 5.1.1.10). Catalysed by amino-acid racemase: HXW73_10320.
Succinate semialdehyde <=> 2,4-Dihydroxyhept-2-enedioate. Succinate semialdehyde + Pyruvate <=> 2,4-Dihydroxyhept-2-enedioate (R01647, EC 4.1.2.52). Catalysed by 4-hydroxy-2-oxoheptanedioate aldolase: hpaI (HXW73_15320).
2-Methylprop-2-enoyl-CoA <=> (S)-3-Hydroxyisobutyryl-CoA. 2-Methylprop-2-enoyl-CoA + H2O <=> (S)-3-Hydroxyisobutyryl-CoA (R04224, EC 4.2.1.17). Catalysed by 3-hydroxyacyl-CoA dehydrogenase / enoyl-CoA hydratase / 3-hydroxybutyryl-CoA epimerase / enoyl-CoA isomerase: fadB.
(S)-3-Hydroxyisobutyrate <=> (S)-Methylmalonate semialdehyde. (S)-3-Hydroxyisobutyrate + NAD+ <=> (S)-Methylmalonate semialdehyde + NADH + H+ (R05066, EC 1.1.1.31). Catalysed by 3-hydroxyisobutyrate dehydrogenase: HXW73_05390, mmsB (HXW73_07325).
(S)-Methylmalonate semialdehyde <=> Propanoyl-CoA. (S)-Methylmalonate semialdehyde + CoA + NAD+ <=> Propanoyl-CoA + CO2 + NADH + H+ (R00935, EC 1.2.1.27). Catalysed by malonate-semialdehyde dehydrogenase (acetylating) / methylmalonate-semialdehyde dehydrogenase: HXW73_04050, HXW73_04370, HXW73_15690.
(S)-Methylmalonate semialdehyde <=> Methylmalonate. (S)-Methylmalonate semialdehyde + NAD+ + H2O <=> Methylmalonate + NADH + H+ (R03869, EC 1.2.1.3). Catalysed by aldehyde dehydrogenase (NAD+): HXW73_05385.
(S)-Methylmalonate semialdehyde <=> L-3-Aminoisobutanoate. L-Alanine + (S)-Methylmalonate semialdehyde <=> Pyruvate + L-3-Aminoisobutanoate (R04187, EC 2.6.1.18). Catalysed by beta-alanine--pyruvate transaminase: HXW73_15695.
(S)-Methylmalonate semialdehyde <=> L-3-Aminoisobutanoate. L-3-Aminoisobutanoate + 2-Oxoglutarate <=> (S)-Methylmalonate semialdehyde + L-Glutamate (R04188, EC 2.6.1.22). Catalysed by 4-aminobutyrate aminotransferase / (S)-3-amino-2-methylpropionate transaminase / 5-aminovalerate transaminase: gabT.
2-Methylpropanoyl-CoA <=> [Dihydrolipoyllysine-residue (2-methylpropanoyl)transferase] S-(2-methylpropanoyl)dihydrolipoyllysine. 2-Methylpropanoyl-CoA + Enzyme N6-(dihydrolipoyl)lysine <=> CoA + [Dihydrolipoyllysine-residue (2-methylpropanoyl)transferase] S-(2-methylpropanoyl)dihydrolipoyllysine (R02662, EC 2.3.1.168). Catalysed by 2-oxoisovalerate dehydrogenase E2 component (dihydrolipoyl transacylase): HXW73_09245.
(9Z,12Z,15Z)-Octadecatrienoic acid <=> Phosphatidylcholine. Phosphatidylcholine + H2O <=> 1-Acyl-sn-glycero-3-phosphocholine + (9Z,12Z,15Z)-Octadecatrienoic acid (R07859, EC 3.1.1.4). Catalysed by phospholipase A1/A2: HXW73_11510.
(9Z,12Z,15Z)-Octadecatrienoic acid <=> Phosphatidylcholine. Phosphatidylcholine + H2O <=> 2-Acyl-sn-glycero-3-phosphocholine + (9Z,12Z,15Z)-Octadecatrienoic acid (R07860, EC 3.1.1.32). Catalysed by phospholipase A1/A2: HXW73_11510.
D-Phenylalanine <=> Phenylpyruvate. D-Phenylalanine + H2O + Quinone <=> Phenylpyruvate + Ammonia + Hydroquinone (R01374, EC 1.4.5.1). Catalysed by D-amino-acid dehydrogenase: HXW73_15940.
L-Phenylalanine <=> 2-Phenylacetamide. L-Phenylalanine + Oxygen <=> 2-Phenylacetamide + CO2 (R00698, EC 1.11.1.21). Catalysed by catalase-peroxidase: katG (HXW73_16085).
4-Coumaryl alcohol <=> p-Hydroxyphenyl lignin (R04007, EC 1.11.1.21). Catalysed by catalase-peroxidase: katG.
Coniferyl alcohol <=> Guaiacyl lignin (R02596, EC 1.11.1.21). Catalysed by catalase-peroxidase: katG.
Sinapyl alcohol <=> Syringyl lignin (R03919, EC 1.11.1.21). Catalysed by catalase-peroxidase: katG.
Itaconate <=> Itaconyl-CoA. ATP + Itaconate + CoA <=> ADP + Orthophosphate + Itaconyl-CoA (R02404, EC 6.2.1.5). Catalysed by succinyl-CoA synthetase alpha subunit: sucD; succinyl-CoA synthetase beta subunit: sucC.
Glycerone phosphate <=> Methylglyoxal. Glycerone phosphate <=> Methylglyoxal + Orthophosphate (R01016, EC 4.2.3.3). Catalysed by methylglyoxal synthase: HXW73_10715.
D-Fructose 6-phosphate <=> D-Fructose 1,6-bisphosphate. Diphosphate + D-Fructose 6-phosphate <=> Orthophosphate + D-Fructose 1,6-bisphosphate (R00764, EC 2.7.1.90). Catalysed by ATP-dependent phosphofructokinase / diphosphate-dependent phosphofructokinase: HXW73_08050.
GTP <=> GMP. GTP + H2O <=> GMP + Diphosphate (R00426, EC 3.6.1.9). Catalysed by nucleoside triphosphate diphosphatase: mazG.
GTP <=> Guanosine 3'-diphosphate 5'-triphosphate. ATP + GTP <=> AMP + Guanosine 3'-diphosphate 5'-triphosphate (R00429, EC 2.7.6.5). Catalysed by GTP pyrophosphokinase: relA (HXW73_07150); GTP diphosphokinase / guanosine-3',5'-bis(diphosphate) 3'-diphosphatase: HXW73_17400.
Guanosine 3'-diphosphate 5'-triphosphate <=> Guanosine 3',5'-bis(diphosphate). Guanosine 3'-diphosphate 5'-triphosphate + H2O <=> Guanosine 3',5'-bis(diphosphate) + Orthophosphate (R03409, EC 3.6.1.11, 3.6.1.40). Catalysed by exopolyphosphatase / guanosine-5'-triphosphate,3'-diphosphate pyrophosphatase: ppx (HXW73_02555).
Guanosine 3',5'-bis(diphosphate) <=> GDP. Guanosine 3',5'-bis(diphosphate) + H2O <=> GDP + Diphosphate (R00336, EC 3.1.7.2). Catalysed by GTP diphosphokinase / guanosine-3',5'-bis(diphosphate) 3'-diphosphatase: HXW73_17400.
GDP <=> GTP. GTP + Pyruvate <=> GDP + Phosphoenolpyruvate (R00430, EC 2.7.1.40). Catalysed by pyruvate kinase: pyk.
GTP <=> 3',5'-Cyclic GMP. GTP <=> 3',5'-Cyclic GMP + Diphosphate (R00434, EC 4.6.1.1). Catalysed by adenylate cyclase: HXW73_02800.
Guanine <=> GMP. GMP + Diphosphate <=> Guanine + 5-Phospho-alpha-D-ribose 1-diphosphate (R01229, EC 2.4.2.22, 2.4.2.8). Catalysed by hypoxanthine phosphoribosyltransferase: HXW73_09635; xanthine phosphoribosyltransferase: gpt (HXW73_09700).
Xanthine <=> Xanthosine 5'-phosphate. Xanthosine 5'-phosphate + Diphosphate <=> Xanthine + 5-Phospho-alpha-D-ribose 1-diphosphate (R02142, EC 2.4.2.22, 2.4.2.8). Catalysed by hypoxanthine phosphoribosyltransferase: HXW73_09635; xanthine phosphoribosyltransferase: gpt.
Xanthosine 5'-phosphate <=> Xanthosine. Xanthosine 5'-phosphate + H2O <=> Xanthosine + Orthophosphate (R02719, EC 3.1.3.5). Catalysed by 5'/3'-nucleotidase: surE.
Xanthosine <=> Xanthine. Xanthosine + Orthophosphate <=> Xanthine + alpha-D-Ribose 1-phosphate (R02297, EC 2.4.2.1). Catalysed by purine-nucleoside phosphorylase: deoD.
dGTP <=> dGMP. dGTP + H2O <=> dGMP + Diphosphate (R01855, EC 3.6.1.-). Catalysed by XTP/dITP diphosphohydrolase: rdgB (HXW73_17730).
dGTP <=> Deoxyguanosine. dGTP + H2O <=> Deoxyguanosine + Triphosphate (R01856, EC 3.1.5.1). Catalysed by dGTPase: HXW73_01655.
Deoxyguanosine <=> dGMP. dGMP + H2O <=> Deoxyguanosine + Orthophosphate (R01968, EC 3.1.3.5). Catalysed by 5'/3'-nucleotidase: surE.
Deoxyguanosine <=> Guanine. Deoxyguanosine + Orthophosphate <=> Guanine + 2-Deoxy-D-ribose 1-phosphate (R01969, EC 2.4.2.1). Catalysed by purine-nucleoside phosphorylase: deoD.
Dihydrofolate <=> Folate. Dihydrofolate + NAD+ <=> Folate + NADH + H+ (R02235, EC 1.5.1.3). Catalysed by dihydrofolate reductase: HXW73_05905.
Folate <=> Tetrahydrofolate. Tetrahydrofolate + 2 NAD+ <=> Folate + 2 NADH + 2 H+ (R00937, EC 1.5.1.3). Catalysed by dihydrofolate reductase: HXW73_05905.
Tetrahydrofolate <=> 10-Formyltetrahydrofolate. 10-Formyltetrahydrofolate + H2O <=> Formate + Tetrahydrofolate (R00944, EC 3.5.1.10). Catalysed by formyltetrahydrofolate deformylase: purU (HXW73_02685), purU (HXW73_09660), purU (HXW73_15745).
Folinic acid <=> 5,10-Methenyltetrahydrofolate. ATP + Folinic acid + H+ <=> ADP + Orthophosphate + 5,10-Methenyltetrahydrofolate (R02301, EC 6.3.3.2). Catalysed by 5-formyltetrahydrofolate cyclo-ligase: HXW73_00170.
Tetrahydrofolate <=> 10-Formyltetrahydrofolate. L-Methionyl-tRNA + 10-Formyltetrahydrofolate <=> Tetrahydrofolate + N-Formylmethionyl-tRNA (R03940, EC 2.1.2.9). Catalysed by methionyl-tRNA formyltransferase: fmt (HXW73_02980).
Tetrahydrofolate <=> 5,10-Methenyltetrahydrofolate. 5'-Phosphoribosylglycinamide + 5,10-Methenyltetrahydrofolate + H2O <=> 5'-Phosphoribosyl-N-formylglycinamide + Tetrahydrofolate (R04326, EC 2.1.2.2). Catalysed by phosphoribosylglycinamide formyltransferase 1: purN.
Folate <=> Tetrahydrofolate. Tetrahydrofolate + 2 NADP+ <=> Folate + 2 NADPH + 2 H+ (R00940, EC 1.5.1.3). Catalysed by dihydrofolate reductase: HXW73_05905.
Dihydrofolate <=> Folate. Dihydrofolate + NADP+ <=> Folate + NADPH + H+ (R02236, EC 1.5.1.3). Catalysed by dihydrofolate reductase: HXW73_05905.
L-Methionine <=> Methanethiol. O-Acetyl-L-homoserine + Methanethiol <=> L-Methionine + Acetate (R00651, EC 2.5.1.49). Catalysed by O-acetylhomoserine (thiol)-lyase: HXW73_16105.
Thiosulfate <=> Sulfite. Thiosulfate + Cyanide ion <=> Sulfite + Thiocyanate (R01931, EC 2.8.1.1). Catalysed by thiosulfate/3-mercaptopyruvate sulfurtransferase: HXW73_06345, HXW73_13610.
P1,P4-Bis(5'-adenosyl)tetraphosphate <=> ADP. P1,P4-Bis(5'-adenosyl)tetraphosphate + H2O <=> 2 ADP (R00125, EC 3.6.1.41). Catalysed by bis(5'-nucleosyl)-tetraphosphatase (symmetrical): HXW73_13385.
AMP <=> Adenine. AMP + H2O <=> Adenine + D-Ribose 5-phosphate (R00182, EC 3.2.2.4). Catalysed by pyrimidine/purine-5'-nucleotide nucleosidase: HXW73_08455.
Adenosine <=> Adenine. Adenosine + Orthophosphate <=> Adenine + alpha-D-Ribose 1-phosphate (R01561, EC 2.4.2.1). Catalysed by purine-nucleoside phosphorylase: deoD; purine-nucleoside/S-methyl-5'-thioadenosine phosphorylase / adenosine deaminase: pgeF.
AMP <=> Adenine. AMP + Diphosphate <=> Adenine + 5-Phospho-alpha-D-ribose 1-diphosphate (R00190, EC 2.4.2.7). Catalysed by adenine phosphoribosyltransferase: HXW73_09705.
ATP <=> AMP. ATP + H2O <=> AMP + Diphosphate (R00087, EC 3.6.1.9). Catalysed by nucleoside triphosphate diphosphatase: mazG.
ATP <=> 3',5'-Cyclic AMP. ATP <=> 3',5'-Cyclic AMP + Diphosphate (R00089, EC 4.6.1.1). Catalysed by adenylate cyclase: HXW73_02800.
3',5'-Cyclic AMP <=> AMP. 3',5'-Cyclic AMP + H2O <=> AMP (R00191, EC 3.1.4.53). Catalysed by 3',5'-cyclic-AMP phosphodiesterase: HXW73_06125.
dATP <=> dADP. dATP + Pyruvate <=> dADP + Phosphoenolpyruvate (R01138, EC 2.7.1.40). Catalysed by pyruvate kinase: pyk.
dADP <=> dAMP. ATP + dAMP <=> ADP + dADP (R01547, EC 2.7.4.3). Catalysed by adenylate kinase: HXW73_04545, adk.
dAMP <=> Deoxyadenosine. dAMP + H2O <=> Deoxyadenosine + Orthophosphate (R02088, EC 3.1.3.5). Catalysed by 5'/3'-nucleotidase: surE.
Deoxyadenosine <=> Adenine. Deoxyadenosine + Orthophosphate <=> Adenine + 2-Deoxy-D-ribose 1-phosphate (R02557, EC 2.4.2.1). Catalysed by purine-nucleoside phosphorylase: deoD.
L-Methionine <=> L-Methionine S-oxide. L-Methionine + Thioredoxin disulfide + H2O <=> L-Methionine S-oxide + Thioredoxin (R02025, EC 1.8.4.14). Catalysed by L-methionine (R)-S-oxide reductase: HXW73_09735.
Cob(I)yrinate a,c diamide <=> Adenosyl cobyrinate a,c diamide. Cob(I)yrinate a,c diamide + ATP <=> Adenosyl cobyrinate a,c diamide + Triphosphate (R05220, EC 2.5.1.17). Catalysed by cob(I)alamin adenosyltransferase: cobO.
1-(5'-Phosphoribosyl)-5-amino-4-imidazolecarboxamide <=> 5-Amino-4-imidazolecarboxyamide. 1-(5'-Phosphoribosyl)-5-amino-4-imidazolecarboxamide + Diphosphate <=> 5-Amino-4-imidazolecarboxyamide + 5-Phospho-alpha-D-ribose 1-diphosphate (R04378, EC 2.4.2.7). Catalysed by adenine phosphoribosyltransferase: HXW73_09705.
Hypoxanthine <=> Adenine. Adenine + H2O <=> Hypoxanthine + Ammonia (R01244, EC 3.5.4.2). Catalysed by adenine deaminase: HXW73_09495.
Hypoxanthine <=> Deoxyinosine. Deoxyinosine + Orthophosphate <=> Hypoxanthine + 2-Deoxy-D-ribose 1-phosphate (R02748, EC 2.4.2.1). Catalysed by purine-nucleoside phosphorylase: deoD.
IMP <=> Hypoxanthine. IMP + Diphosphate <=> Hypoxanthine + 5-Phospho-alpha-D-ribose 1-diphosphate (R01132, EC 2.4.2.8). Catalysed by hypoxanthine phosphoribosyltransferase: HXW73_09635.
Dimethylallyl diphosphate <=> tRNA containing 6-isopentenyladenosine. Dimethylallyl diphosphate + tRNA adenine <=> Diphosphate + tRNA containing 6-isopentenyladenosine (R01122, EC 2.5.1.75). Catalysed by tRNA dimethylallyltransferase: miaA (HXW73_06385).
3-Methyl-2-oxobutanoic acid <=> L-Valine. L-Valine + Pyruvate <=> 3-Methyl-2-oxobutanoic acid + L-Alanine (R01215, EC 2.6.1.66). Catalysed by alanine-synthesizing transaminase: HXW73_05600.
3-Methyl-2-oxobutanoic acid <=> [Dihydrolipoyllysine-residue (2-methylpropanoyl)transferase] S-(2-methylpropanoyl)dihydrolipoyllysine. 3-Methyl-2-oxobutanoic acid + Enzyme N6-(lipoyl)lysine <=> [Dihydrolipoyllysine-residue (2-methylpropanoyl)transferase] S-(2-methylpropanoyl)dihydrolipoyllysine + CO2 (R01701, EC 1.2.4.4). Catalysed by 2-oxoisovalerate dehydrogenase E1 component subunit alpha: HXW73_09255; 2-oxoisovalerate dehydrogenase E1 component subunit beta: HXW73_09250.
2-Oxobutanoate <=> 2-(alpha-Hydroxypropyl)thiamine diphosphate. 2-Oxobutanoate + Thiamin diphosphate <=> 2-(alpha-Hydroxypropyl)thiamine diphosphate + CO2 (R10996, EC 1.2.4.4). Catalysed by 2-oxoisovalerate dehydrogenase E1 component subunit alpha: HXW73_09255; 2-oxoisovalerate dehydrogenase E1 component subunit beta: HXW73_09250.
